One subsystem of bin17.mdl (vicru93/Community-scale-metabolic-modelling-in-AD), a genome-scale metabolic model of an organism or community that the file does not name: 12 reactions and 6 genes.
The model file names no subsystems; reactions are grouped by the subsystem or pathway that their identifiers have in BiGG, VMH, KEGG or MetaCyc, so a group may be only a fragment of its pathway.

1. D-glucosamine transport via PEP:Pyr PTS
   Phosphoenolpyruvate [cytosol] + GLUM [extracellular space] <=> Pyruvate [cytosol] + D-Glucosamine phosphate [cytosol]
   Genes: g_UBA5348.CDS.843 and g_UBA5348.CDS.843_mRNA

2. D-fructose transport via PEP:Pyr PTS
   Phosphoenolpyruvate [cytosol] + D-Fructose [extracellular space] <=> Pyruvate [cytosol] + D-fructose-1-phosphate [cytosol]
   Genes: g_UBA5348.CDS.843 and g_UBA5348.CDS.843_mRNA

3. sucrose transport via PEP:Pyr PTS
   Phosphoenolpyruvate [cytosol] + Sucrose [extracellular space] <=> Pyruvate [cytosol] + 6-Phosphosucrose [cytosol]
   Genes: g_UBA5348.CDS.843 and g_UBA5348.CDS.843_mRNA

4. arbutin transport via PEP:Pyr PTS
   Phosphoenolpyruvate [cytosol] + Ursin [extracellular space] <=> Pyruvate [cytosol] + Arbutin-6P [cytosol]
   Genes: g_UBA5348.CDS.843 and g_UBA5348.CDS.843_mRNA

5. D-mannose transport via PEP:Pyr PTS
   Phosphoenolpyruvate [cytosol] + D-Mannose [extracellular space] <=> Pyruvate [cytosol] + D-mannose-6-phosphate [cytosol]
   Genes: g_UBA5348.CDS.843 and g_UBA5348.CDS.843_mRNA

6. trehalose transport via PEP:Pyr PTS
   Phosphoenolpyruvate [cytosol] + TRHL [extracellular space] <=> Pyruvate [cytosol] + Trehalose 6-phosphate [cytosol]
   Genes: g_UBA5348.CDS.843 and g_UBA5348.CDS.843_mRNA

7. pyruvate reversible transport via proton symport
   Pyruvate [extracellular space] + H+ [extracellular space] <=> Pyruvate [cytosol] + H+ [cytosol]

8. manganese transport in via proton symport, EC 2.A.55.-.-
   Mn2+ [extracellular space] + H+ [extracellular space] => Mn2+ [cytosol] + H+ [cytosol]
   Genes: g_UBA5348.CDS.264_mRNA and g_UBA5348.CDS.264

9. arginine/ornithine antiporter (periplasm)
   L-Arginine [extracellular space] + Ornithine [cytosol] <=> L-Arginine [cytosol] + Ornithine [extracellular space]
   Genes: g_UBA5348.CDS.282_mRNA and g_UBA5348.CDS.282

10. acetate reversible transport via proton symport, EC 2.A.1.13.-
   Acetate [extracellular space] + H+ [extracellular space] <=> Acetate [cytosol] + H+ [cytosol]

11. CO2 transporter via diffusion
   CO2 [extracellular space] <=> CO2 [cytosol]

12. thiamine transport via ABC system, EC 7.6.2.p
   H2O [cytosol] + ATP [cytosol] + Thiamin [extracellular space] => ADP [cytosol] + Phosphate [cytosol] + H+ [cytosol] + Thiamin [cytosol]

Genes: g_UBA5348.CDS.843, g_UBA5348.CDS.843_mRNA, g_UBA5348.CDS.264_mRNA, g_UBA5348.CDS.264, g_UBA5348.CDS.282_mRNA, g_UBA5348.CDS.282

Subsystem: Transport, Inner Membrane